AGORA2 Acinetobacter baumannii AB TG27343: Unassigned
Organism: Acinetobacter baumannii AB TG27343
5 reactions and 4 genes.

1. Propanoate:CoA ligase (AMP-forming) irreversible (r0318i)
   ATP + H+ + Propionate => Propinol adenylate + Diphosphate  (cytosol)
   Genes: B785_RS0111870

2. Propinol Adenylate:Coa Ligase (AMP-Forming) Ec:6.2.1.17 Ec:6.2.1.1 (r0220)
   Propinol adenylate + CoA <=> AMP + H+ + Propanoyl-CoA  (cytosol)
   Genes: B785_RS0111870

3. ATP:(R)-Glycerate 3-Phosphotransferase Ec:2.7.1.31 (r0339)
   ATP + D-glycerate => 3-Phospho-D-glycerate + ADP + H+  (cytosol)
   Genes: B785_RS0101245

4. Isocitrate:NADP+ Oxidoreductase (Decarboxylating) Ec:1.1.1.42 (r0422)
   Isocitrate + NADP+ <=> oxalatosuccinate(3-) + H+ + NADPH  (cytosol)
   Genes: B785_RS0100605 or B785_RS0100595

5. Oxalosuccinate:NADP+ Oxidoreductase (Decarboxylating) Ec:1.1.1.42 (r0082)
   oxalatosuccinate(3-) + H+ => 2-Oxoglutarate + CO2  (cytosol)
   Genes: B785_RS0100595 or B785_RS0100605